One subsystem of 2702.334 (emmamglass/bacterialvaginosis_interactions), a genome-scale metabolic model of Gardnerella vaginalis: 14 reactions and 9 genes.
The model file names no subsystems; reactions are grouped by the subsystem or pathway that their identifiers have in BiGG, VMH, KEGG or MetaCyc, so a group may be only a fragment of its pathway.
The model names genes by KEGG entries, such as lpil:LIP_0154. These are probably homologs, not this organism's own genes.

- 5-Formyltetrahydrofolate + ATP -> 5-10-Methenyltetrahydrofolate + ADP + Phosphate in the cytosol. 5-Formyltetrahydrofolate Cyclo-Ligase (EC 6.3.3.2), encoded by lpil:LIP_0154.
- 2 H+ + Tetrahydrofolate + N-Formyl-GAR <-> H2O + 5-10-Methenyltetrahydrofolate + GAR in the cytosol. N2-Formyl-N1-(5-phospho-D-ribosyl)glycinamide formyltransferase (EC 2.1.2.2), encoded by gva:HMPREF0424_1029.
- H+ + 10-Formyltetrahydrofolate <-> H2O + 5-10-Methenyltetrahydrofolate in the cytosol. Methenyltetrahydrofolate Cyclohydrolase (EC 3.5.4.9), encoded by gva:HMPREF0424_0600.
- NADPH + 5-10-Methenyltetrahydrofolate <-> NADP + 5-10-Methylenetetrahydrofolate in the cytosol. Methylenetetrahydrofolate Dehydrogenase (Nadp+) (EC 1.5.1.5), encoded by gva:HMPREF0424_0600.
- 5-10-Methylenetetrahydrofolate + NADH + H+ <-> 5-Methyltetrahydrofolate + NAD in the cytosol. 5-Methyltetrahydrofolate:Nad+ Oxidoreductase (EC 1.5.1.20), encoded by gva:HMPREF0424_0933.
- NADPH + H+ + 5-10-Methylenetetrahydrofolate <-> NADP + 5-Methyltetrahydrofolate in the cytosol. 5,10-methylenetetrahydrofolate reductase (FADH)-(NADP) (EC 1.5.1.20), encoded by gva:HMPREF0424_0933.
- L-Methionyl-tRNA + 10-Formyltetrahydrofolate <-> N-Formylmethionyl-tRNA + H+ + Tetrahydrofolate in the cytosol. 10-Formyltetrahydrofolate:L-methionyl-tRNA N-formyltransferase (EC 2.1.2.9), encoded by tmr:Tmar_0918 or gva:HMPREF0424_0899 or thep:DYI95_004580.
- ATP + Formate + Tetrahydrofolate <-> ADP + Phosphate + 10-Formyltetrahydrofolate in the cytosol. Formate--Tetrahydrofolate Ligase (EC 6.3.4.3), encoded by gva:HMPREF0424_1261.
- Folate + 2 NADPH + 2 H+ <-> 2 NADP + Tetrahydrofolate in the cytosol. 5,6,7,8-Tetrahydrofolate:Nadp+ Oxidoreductase (EC 1.5.1.3), encoded by gva:HMPREF0424_0405.
- NADP + Tetrahydrofolate <-> NADPH + H+ + Dihydrofolate in the cytosol. 5,6,7,8-tetrahydrofolate:NADP+ oxidoreductase (EC 1.5.1.3), encoded by gva:HMPREF0424_0405.
- NAD + Dihydrofolate <-> NADH + H+ + Folate in the cytosol. Dihydrofolate:NAD+ oxidoreductase (EC 1.5.1.3), encoded by gva:HMPREF0424_0405.
- 2 NAD + Tetrahydrofolate <-> 2 NADH + 2 H+ + Folate in the cytosol. 5,6,7,8-Tetrahydrofolate:NAD+ oxidoreductase (EC 1.5.1.3), encoded by gva:HMPREF0424_0405.
- NADP + Dihydrofolate <-> NADPH + H+ + Folate in the cytosol. Dihydrofolate:NADP+ oxidoreductase (EC 1.5.1.3), encoded by gva:HMPREF0424_0405.
- NADH + H+ + Dihydrofolate <-> NAD + Tetrahydrofolate in the cytosol. 5,6,7,8-Tetrahydrofolate:NAD+ oxidoreductase (EC 1.5.1.3), encoded by gva:HMPREF0424_0405.

Subsystem: One carbon pool by folate